AGORA2 Staphylococcus aureus M0934: genome-scale metabolic model of Staphylococcus aureus M0934 (version 2.01)
AGORA2 reconstructs the metabolism of human-associated microbes: drafts from KBase/ModelSEED refined with the DEMETER pipeline (Heinken et al. 2023, PMID 36658342).

The model has 1407 reactions, 1171 metabolites and 827 genes. Metabolites by compartment: cytosol 1005, extracellular space 166.

Subsystems (reactions, genes):
- Transport, extracellular: 190, 147
- Exchange/demand reaction: 183, 113
- Glycerophospholipid metabolism: 160, 22
- Fatty acid synthesis: 124, 11
- Cell wall biosynthesis: 74, 33
- Nucleotide interconversion: 67, 30
- Valine, leucine, and isoleucine metabolism: 33, 26
- Glycolysis/gluconeogenesis: 33, 33
- Ubiquinone and other terpenoid-quinone biosynthesis: 24, 12
- Arginine and proline metabolism: 24, 25
- Folate metabolism: 24, 18
- Pyrimidine synthesis: 23, 14
- Pyruvate metabolism: 22, 26
- Glycine, serine, alanine, and threonine metabolism: 22, 23
- Citric acid cycle: 21, 21
- Pentose phosphate pathway: 20, 19
- Methionine and cysteine metabolism: 19, 20
- Peptide metabolism: 18, 3
- Histidine metabolism: 17, 16
- Vitamin B2 metabolism: 14, 13
- Aminosugar metabolism: 13, 16
- Reactions with no subsystem: 13, 19
- Thiamine metabolism: 12, 9
- Vitamin B12 metabolism: 11, 3
- CoA synthesis: 11, 10
- Purine synthesis: 11, 12
- Phenylalanine metabolism: 11, 11
- Purine catabolism: 10, 9
- Heme synthesis: 10, 10
- Pyrimidine catabolism: 10, 4
- NAD metabolism: 10, 8
- Galactose metabolism: 9, 6
- Tryptophan metabolism: 9, 14
- Fatty acid oxidation: 9, 8
- Lysine metabolism: 8, 8
- Alanine and aspartate metabolism: 8, 8
- Terpenoid backbone biosynthesis: 8, 5
- Drug metabolism: 7, 4
- Glutamate metabolism: 7, 8
- Glyoxylate and dicarboxylate metabolism: 7, 9
- Glutathione metabolism: 6, 4
- Urea cycle: 6, 7
- Cholesterol metabolism: 6, 5
- Fructose and mannose metabolism: 6, 6
- Propanoate metabolism: 5, 7
- Butanoate metabolism: 5, 5
- Squalene and cholesterol synthesis: 5, 5
- Starch and sucrose metabolism: 5, 3
- Unassigned: 5, 4
- Beta-alanine metabolism: 4, 3
- Nucleotide salvage pathway: 4, 4
- Biotin metabolism: 4, 5
- Pentose and glucuronate interconversions: 3, 3
- Tetrahydrobiopterin metabolism: 3, 2
- Naphthalene degradation: 3, 1
- Inositol phosphate metabolism: 3, 1
- Tyrosine metabolism: 3, 4
- ROS detoxification: 3, 8
- Polycyclic aromatic hydrocarbon degradation: 2, 1
- Vitamin B6 metabolism: 2, 3
- Aminobenzoate degradation: 2, 2
- Methane metabolism: 2, 2
- Oxidative phosphorylation: 2, 5
- tRNA Charging: 2, 2
- Nitrogen metabolism: 2, 1
- Sulfur metabolism: 2, 4
- Benzoate degradation: 1, 1
- Miscellaneous: 1, 0
- Selenoamino acid metabolism: 1, 1
- Biosynthesis of siderophore group nonribosomal peptides: 1, 1
- Lipoate metabolism: 1, 2
- Others: 1, 1